One subsystem of AGORA2 Mycobacterium abscessus 5S 1212, a genome-scale metabolic model of Mycobacterium abscessus 5S 1212, version 2.01: 9 reactions and 13 genes.
Reactions are grouped by the subsystem they have in other AGORA2 strains.

- 2 ATP + L-glutamine + H2O + Bicarbonate => 2 ADP + Carbamoyl phosphate + L-glutamate + 2 H+ + phosphate in the cytoplasm. Carbamoyl-Phosphate Synthase (Glutamine-Hydrolysing) (EC 6.3.5.5), encoded by 1001733.3.4469_4.peg or 1001733.3.4470_1.peg.
- L-aspartate + Carbamoyl phosphate => N-Carbamoyl-L-aspartate + H+ + phosphate in the cytoplasm. aspartate carbamoyltransferase (EC 2.1.3.2), encoded by 1001733.3.4466_5.peg.
- (S)-dihydroorotate + H2O <=> N-Carbamoyl-L-aspartate + H+ in the cytoplasm. Dihydroorotase (EC 3.5.2.3), encoded by 1001733.3.4467_6.peg.
- ATP + L-glutamine + H2O + UTP => ADP + CTP + L-glutamate + 2 H+ + phosphate in the cytoplasm. CTP Synthase (Glutamine) (EC 6.3.4.2), encoded by 1001733.3.1611_19.peg.
- (S)-dihydroorotate + Ubiquinone-8 => Orotate + Ubiquinol-8 in the cytoplasm. dihydoorotic acid dehydrogenase (quinone8) (EC 1.3.5.2), encoded by 1001733.3.1355_7.peg.
- Orotate + 5-Phospho-alpha-D-ribose 1-diphosphate => Orotidine 5-phosphate + Diphosphate in the cytoplasm. Orotidine-5-phosphate pyrophosphate phosphoribosyltransferase (EC 2.4.2.10), encoded by 1001733.3.3345_13.peg.
- H+ + Orotidine 5-phosphate => CO2 + UMP in the cytoplasm. Orotidine-5-Phosphate Decarboxylase (EC 4.1.1.23), encoded by 1001733.3.4471_14.peg.
- (S)-dihydroorotate + Menaquinone 8 => Menaquinol 8 + Orotate in the cytoplasm. dihydroorotic acid (menaquinone-8) (EC 1.3.5.2), encoded by 1001733.3.1355_7.peg.
- alpha-D-Ribose 5-phosphate + uracil <=> H2O + Pseudouridine 5-phosphate in the cytoplasm. yUMP synthetase (EC 4.2.1.70), encoded by (HJ86_RS15490 and HJ86_RS11940) or (HJ86_RS17405 and HJ86_RS03025 and HJ86_RS12475 and unknown genes.

Subsystem: Pyrimidine synthesis